One subsystem of KBase model GCF_000299095.1, a genome-scale metabolic model of alpha proteobacterium HIMB5: 18 reactions and 8 genes.
The model file names no subsystems; reactions are grouped by the subsystem or pathway that their identifiers have in BiGG, VMH, KEGG or MetaCyc, so a group may be only a fragment of its pathway.

1. phosphoenolpyruvate:D-arabinose-5-phosphate C-(1-carboxyvinyl)transferase (phosphate-hydrolysing, 2-carboxy-2-oxoethyl-forming), EC 2.5.1.55, 4.1.2.16
   H2O + Phosphoenolpyruvate + D-Arabinose5-phosphate -> Phosphate + 3-Deoxy-D-manno-octulosonate8-phosphate  (cytosol)
   Genes: HIMB5_RS02865

2. 3-Deoxy-D-manno-octulosonate-8-phosphate 8-phosphohydrolase, EC 3.1.3.45
   H2O + 3-Deoxy-D-manno-octulosonate8-phosphate -> Phosphate + KDO  (cytosol)

3. CTP:3-deoxy-D-manno-octulosonate cytidylyltransferase, EC 2.7.7.38
   CTP + KDO -> PPi + H+ + CMP-KDO  (cytosol)
   Genes: HIMB5_RS05680

4. CMP-3-deoxy-D-manno-oct-2-ulosonate:lipid IVA 3-deoxy-D-manno-oct-2-ulosonate transferase, EC 2.4.99.12
   CMP-KDO + Lipid IV(A) -> CMP + H+ + KDO-lipid IV(A)  (cytosol)

5. CMP-3-deoxy-D-manno-oct-2-ulosonate:(KDO)-lipid IVA 3-deoxy-D-manno-oct-2-ulosonate transferase, EC 2.4.99.13
   CMP-KDO + KDO-lipid IV(A) -> CMP + H+ + kdo2-lipid iva  (cytosol)

6. Endotoxin Synthesis (lauroyl transferase), EC 2.3.1.-, 2.3.1.241
   kdo2-lipid iva + Dodecanoyl-ACP -> Lauroyl-KDO2-lipid IV(A) + ACP  (cytosol)
   Genes: HIMB5_RS00515

7. Endotoxin Synthesis (myristoyl transferase), EC 2.3.1.-
   Lauroyl-KDO2-lipid IV(A) + Myristoyl-ACP -> kdo2-lipid a + ACP  (cytosol)

8. (R)-3-Hydroxytetradecanoly-[acyl-carrier-protein]:UDP-N-acetyl-glucosamine 3-O-(3-hydroxytetradecanoyl)transferase, EC 2.3.1.129
   UDP-N-acetylglucosamine + H+ + HMA -> UDP-3-O-(beta-hydroxymyristoyl)-N-acetylglucosamine + ACP  (cytosol)
   Genes: HIMB5_RS02800

9. UDP-3-O-[(3R)-3-hydroxymyristoyl]-N-acetylglucosamine amidohydrolase, EC 3.5.1.108
   H2O + UDP-3-O-(beta-hydroxymyristoyl)-N-acetylglucosamine <-> Acetate + UDP-3-O-(beta-hydroxymyristoyl)-D-glucosamine  (cytosol)
   Genes: HIMB5_RS01015

10. (3R)-3-hydroxymyristoyl-[acyl-carrier protein]:UDP-3-O-[(3R)-3-hydroxymyristoyl]-alpha-D-glucosamine N-acetyltransferase, EC 2.3.1.191
   UDP-3-O-(beta-hydroxymyristoyl)-D-glucosamine + HMA -> UDP-2,3-bis(3-hydroxytetradecanoyl)glucosamine + ACP  (cytosol)
   Genes: HIMB5_RS02795

11. UDP-2,3-bis(3-hydroxytetradecanoyl)glucosamine:2,3-bis-(3-hydroxytetradecanoyl)-alpha-D-glucosaminyl-1-phosphate 2,3-bis(3-hydroxytetradecanoyl)-glucosaminyltransferase, EC 2.4.1.182
   UDP-2,3-bis(3-hydroxytetradecanoyl)glucosamine + Lipid X <-> UDP + Lipid A disaccharide  (cytosol)
   Genes: HIMB5_RS02810

12. ATP:2,3,2',3'-tetrakis(3-hydroxytetradecanoyl)-D-glucosaminyl-beta-D-1,6-glucosaminyl-alpha-phosphate 4-O'-phosphotransferase, EC 2.7.1.130
   ATP + Lipid A disaccharide <-> ADP + H+ + Lipid IV(A)  (cytosol)
   Genes: HIMB5_RS00520

13. UDP-2,3-bis[(3R)-3-hydroxymyristoyl]-alpha-D-glucosamine 2,3-bis[(3R)-3-hydroxymyristoyl]-beta-D-glucosaminyl 1-phosphate phosphohydrolase, EC 3.6.1.54
   H2O + UDP-2,3-bis(3-hydroxytetradecanoyl)glucosamine -> 2 H+ + UMP + Lipid X  (cytosol)

14. D-glycero-beta-D-manno-heptose-7-phosphate aldose-ketose-isomerase, EC 5.3.1.28
   Sedoheptulose7-phosphate -> D-Glycero-D-manno-heptose7-phosphate  (cytosol)

15. ATP:D-glycero-beta-D-manno-heptose 7-phosphate 1-phosphotransferase, EC 2.7.1.167
   ATP + D-Glycero-D-manno-heptose7-phosphate -> ADP + H+ + D-Glycero-D-manno-heptose1-7-bisphosphate  (cytosol)

16. D-glycero-beta-D-manno-heptose 1,7-bisphosphate 7-phosphohydrolase, EC 3.1.3.82
   H2O + D-Glycero-D-manno-heptose1-7-bisphosphate -> Phosphate + D-Glycero-D-manno-heptose1-phosphate  (cytosol)

17. ATP:D-glycero-beta-D-manno-heptose 1-phosphate adenylyltransferase, EC 2.7.7.70
   ATP + D-Glycero-D-manno-heptose1-phosphate -> PPi + ADP-D-glycero-D-manno-heptose  (cytosol)

18. ADP-D-glycero-D-manno-heptose 6-epimerase, EC 5.1.3.20
   ADP-D-glycero-D-manno-heptose -> ADP-L-glycero-D-manno-heptose  (cytosol)

Genes: HIMB5_RS00520, HIMB5_RS02865, HIMB5_RS02810, HIMB5_RS02795, HIMB5_RS01015, HIMB5_RS05680, HIMB5_RS00515, HIMB5_RS02800

Subsystem: Lipopolysaccharide biosynthesis